bin13.mdl (vicru93/Community-scale-metabolic-modelling-in-AD): Pyruvate metabolism
Organism: an organism or community that the file does not name
4 reactions and 6 genes.
The model file names no subsystems; reactions are grouped by the subsystem or pathway that their identifiers have in BiGG, VMH, KEGG or MetaCyc, so a group may be only a fragment of its pathway.

1. (S)-Malate:NADP+ oxidoreductase(oxaloacetate-decarboxylating), EC 1.1.1.40
   NADP + L-Malate -> NADPH + CO2 + Pyruvate  (cytosol)
   Genes: bin13_SPAdes_re-assembly_contigs.fa_assembly.RAST.CDS.16_mRNA and bin13_SPAdes_re-assembly_contigs.fa_assembly.RAST.CDS.16
   Rhea 18256, 18254; KEGG R00216; MetaNetX MNXR101443

2. ATP:pyruvate,phosphate phosphotransferase, EC 2.7.9.1
   ATP + Phosphate + Pyruvate -> PPi + AMP + Phosphoenolpyruvate + 2 H+  (cytosol)
   Genes: bin13_SPAdes_re-assembly_contigs.fa_assembly.RAST.CDS.179 and bin13_SPAdes_re-assembly_contigs.fa_assembly.RAST.CDS.179_mRNA
   Rhea 10759; KEGG R00206; MetaNetX MNXR103107

3. phosphate:oxaloacetate carboxy-lyase (adding phosphate;phosphoenolpyruvate-forming), EC 4.1.1.31
   H2O + CO2 + Phosphoenolpyruvate -> Phosphate + Oxaloacetate + H+  (cytosol)
   Rhea 23075; KEGG R00345; MetaNetX MNXR103096

4. oxaloacetate carboxy-lyase (pyruvate-forming), EC 4.1.1.3, 1.1.1.38, 1.1.1.40, 4.1.1.112
   Oxaloacetate + H+ -> CO2 + Pyruvate  (cytosol)
   Genes: bin13_SPAdes_re-assembly_contigs.fa_assembly.RAST.CDS.78 and bin13_SPAdes_re-assembly_contigs.fa_assembly.RAST.CDS.78_mRNA
   Rhea 15642, 15644; KEGG R00217; MetaNetX MNXR102097